One subsystem of P3_C11 (Mvgnu/glyclact), a genome-scale metabolic model of an organism or community that the file does not name: 3 reactions and 2 genes.
The model file names no subsystems; reactions are grouped by the subsystem or pathway that their identifiers have in BiGG, VMH, KEGG or MetaCyc, so a group may be only a fragment of its pathway.

1. ALAS
   Glycine + H+ + Succinyl-CoA <=> 5-Amino-4-oxopentanoate + CO2 + CoA  (cytosol)

2. Betaine-aldehyde dehydrogenase, EC 1.2.1.8
   Betaine aldehyde + H2O + NAD+ => Glycine betaine + 2 H+ + NADH  (cytosol)
   Genes: FEBAMMCA_00549

3. Glycine-cleavage complex, EC 1.4.4.2
   Glycine + H+ + Lipoylprotein S2X => S Aminomethyldihydrolipoylprotein CH6NS2X + CO2  (cytosol)
   Genes: FEBAMMCA_01584

Genes: FEBAMMCA_00549, FEBAMMCA_01584

Subsystem: Glycine, serine and threonine metabolism